Amino sugar and nucleotide sugar metabolism in an organism or community that the file does not name
Subsystem of E_coli_KTE31_388739.3_gf_def (MGXlab/DNNGIOR), a genome-scale metabolic model of an organism or community that the file does not name. It holds 11 reactions.
The model file names no subsystems; reactions are grouped by the subsystem or pathway that their identifiers have in BiGG, VMH, KEGG or MetaCyc, so a group may be only a fragment of its pathway.

reaction | equation | compartment | EC | gene rule | PMID
rxn03638_c0: Acetyl-CoA:D-glucosamine-1-phosphate N-acetyltransferase | D-Glucosamine1-phosphate + Acetyl-CoA -> N-Acetyl-D-glucosamine1-phosphate + CoA + H+ | cytosol | 2.3.1.157 | - | -
rxn00016_c0: Hexosaminidase | Chitobiose + H2O -> 2 N-Acetyl-D-glucosamine | cytosol | 3.2.1.52 | - | -
rxn02285_c0: UDP-N-acetylmuramate:NADP+ oxidoreductase | UDP-MurNAc + NADP <-> UDP-N-acetylglucosamine enolpyruvate + NADPH + H+ | cytosol | 1.1.1.158, 1.3.1.98 | - | -
rxn01485_c0: D-Glucosamine 1-phosphate 1,6-phosphomutase | D-Glucosamine1-phosphate <-> D-Glucosamine phosphate | cytosol | 5.4.2.10 | - | -
rxn01484_c0: N-Acetyl-D-glucosamine-6-phosphate amidohydrolase | N-Acetyl-D-glucosamine 6-phosphate + H2O <-> Acetate + D-Glucosamine phosphate | cytosol | 3.5.1.25 | - | -
rxn00552_c0: D-Glucosamine-6-phosphate ketol-isomerase(deaminating) | H2O + D-Glucosamine phosphate -> NH3 + D-fructose-6-phosphate | cytosol | 3.5.99.6 | - | -
rxn08044_c0: N-acetylmuramate 6-phosphate hydrolase | H2O + MurNAc 6-phosphate <-> H+ + D-Lactate + N-Acetyl-D-glucosamine 6-phosphate | cytosol | 4.2.1.126 | - | -
rxn06153_c0: UDP-N-acetyl-D-glucosamine:chitin | UDP -> UDP-N-acetylglucosamine | cytosol | 2.4.1.16 | - | -
rxn00461_c0: Phosphoenolpyruvate:UDP-N-acetyl-D-glucosamine | Phosphoenolpyruvate + UDP-N-acetylglucosamine -> UDP-N-acetylglucosamine enolpyruvate + Phosphate | cytosol | 2.5.1.7 | - | -
rxn00298_c0: UDP-N-acetyl-D-glucosamine:NAD+ 6-oxidoreductase | H2O + 2 NAD + UDP-N-acetylglucosamine <-> UDP-N-acetyl-D-glucosaminouronate + 2 NADH + 3 H+ | cytosol | 1.1.1.136 | - | -
rxn01750_c0: CDPglucose 4,6-hydro-lyase | CDP-glucose -> CDP-4-dehydro-6-deoxy-D-glucose + H2O | cytosol | 4.2.1.45 | - | -